One subsystem of SRR9206004.asm1 (Gibbons-Lab/2021_microbiome_course_data), a genome-scale metabolic model of an organism or community that the file does not name: 7 reactions and 4 genes.
The model file names no subsystems; reactions are grouped by the subsystem or pathway that their identifiers have in BiGG, VMH, KEGG or MetaCyc, so a group may be only a fragment of its pathway.

reaction | equation | compartment | EC | gene rule | PMID
Adenosylcobinamide-phosphate synthase | Adenosyl-cobyric acid + 1-Aminopropan-2-ol + ATP → Adenosyl cobinamide + ADP + H+ + Phosphate | cytosol | 6.3.1.10 | k141_12_612 | -
Adenosylcobinamide-phosphate synthase | Adenosyl-cobyric acid + D-1-Aminopropan-2-ol O-phosphate + ATP → Adenosyl cobinamide phosphate + ADP + H+ + Phosphate | cytosol | 6.3.1.10 | k141_12_612 | -
Hydroxymethylpyrimidine kinase (CTP) | 4-Amino-5-hydroxymethyl-2-methylpyrimidine + CTP → 4-Amino-2-methyl-5-phosphomethylpyrimidine + CDP + H+ | cytosol | - | k141_12_432 | -
Hydroxymethylpyrimidine kinase (UTP) | 4-Amino-5-hydroxymethyl-2-methylpyrimidine + UTP → 4-Amino-2-methyl-5-phosphomethylpyrimidine + H+ + UDP | cytosol | - | k141_12_432 | -
Hydroxymethylpyrimidine kinase (GTP) | 4-Amino-5-hydroxymethyl-2-methylpyrimidine + GTP → 4-Amino-2-methyl-5-phosphomethylpyrimidine + GDP + H+ | cytosol | - | k141_12_432 | -
5,10-methylenetetrahydrofolate reductase (FADH2) | Flavin adenine dinucleotide reduced + H+ + 5,10-Methylenetetrahydrofolate → 5-Methyltetrahydrofolate + Flavin adenine dinucleotide oxidized | cytosol | 1.7.99.5 | k141_5_144 | -
Phosphopantothenate-cysteine ligase | D-4'-Phosphopantothenate + CTP + L-Cysteine → N-((R)-4-Phosphopantothenoyl)-L-cysteine + CDP + H+ + Phosphate | cytosol | 6.3.2.5 | k141_5_317 | -

Genes: k141_12_612, k141_12_432, k141_5_144, k141_5_317

Subsystem: Vitamins and Cofactor Biosynthesis